long-chain fatty acid activation in Nostoc punctiforme
Subsystem of Nostoc-punctiforme (paromita98/RECONSTRUCTION-OF-GENOME-SCALE-METABOLIC-MODEL), a genome-scale metabolic model of Nostoc punctiforme. It holds 33 reactions and 1 gene.

- ATP + CoA + Butyrate => PPi + H+ + AMP + Butyryl-CoA in the cytosol. Butanoate:CoA ligase (AMP-forming) (EC 6.2.1.3), encoded by NC_010628_1_2510864_2509407.
- ATP + CoA + Palmitate => PPi + H+ + AMP + Palmitoyl-CoA in the cytosol. Palmitate:CoA ligase (AMP-forming) (EC 6.2.1.3), encoded by NC_010628_1_2510864_2509407.
- ATP + CoA + fa1 => PPi + AMP + fa1coa in the cytosol. FACOAL140(ISO) (EC 6.2.1.3), encoded by NC_010628_1_2510864_2509407.
- ATP + CoA + fa4 => PPi + AMP + fa4coa in the cytosol. FACOAL150(anteiso) (EC 6.2.1.3), encoded by NC_010628_1_2510864_2509407.
- ATP + CoA + fa3 => PPi + AMP + fa3coa in the cytosol. FACOAL150(ISO) (EC 6.2.1.3), encoded by NC_010628_1_2510864_2509407.
- ATP + CoA + fa6 => PPi + AMP + fa6coa in the cytosol. FACOAL160(ISO) (EC 6.2.1.3), encoded by NC_010628_1_2510864_2509407.
- ATP + CoA + fa12 => PPi + AMP + fa12coa in the cytosol. FACOAL170(anteiso) (EC 6.2.1.3), encoded by NC_010628_1_2510864_2509407.
- ATP + CoA + fa11 => PPi + AMP + fa11coa in the cytosol. FACOAL170(ISO) (EC 6.2.1.3), encoded by NC_010628_1_2510864_2509407.
- ATP + CoA + Myristic acid => PPi + H+ + AMP + Myristoyl-CoA in the cytosol. acyl-coenzyme A ligase (EC 6.2.1.3), encoded by NC_010628_1_2510864_2509407.
- ATP [cytosol] + CoA [cytosol] + H+ [extracellular space] + Decanoate [extracellular space] => PPi [cytosol] + 2 H+ [cytosol] + AMP [cytosol] + Decanoyl-CoA [cytosol]. fatty-acid-CoA ligase (decanoate transport via vectoral Co-A coupling) (EC 6.2.1.3), encoded by NC_010628_1_2510864_2509407.
- ATP [cytosol] + CoA [cytosol] + H+ [extracellular space] + ddca [extracellular space] => PPi [cytosol] + 2 H+ [cytosol] + AMP [cytosol] + Lauroyl-CoA [cytosol]. fatty-acid-CoA ligase (dodecanoate transport via vectoral Co-A coupling) (EC 6.2.1.3), encoded by NC_010628_1_2510864_2509407.
- ATP [cytosol] + CoA [cytosol] + H+ [extracellular space] + Myristic acid [extracellular space] => PPi [cytosol] + 2 H+ [cytosol] + AMP [cytosol] + Myristoyl-CoA [cytosol]. fatty-acid-CoA ligase (tetradecanoate transport via vectoral Co-A coupling) (EC 6.2.1.3), encoded by NC_010628_1_2510864_2509407.
- ATP [cytosol] + CoA [cytosol] + H+ [extracellular space] + tetradecenoate [extracellular space] => PPi [cytosol] + H+ [cytosol] + AMP [cytosol] + Tetradecenoyl-CoA [cytosol]. fatty-acid-CoA ligase (tetradecenoate transport via vectoral Co-A coupling) (EC 6.2.1.3), encoded by NC_010628_1_2510864_2509407.
- ATP [cytosol] + CoA [cytosol] + H+ [extracellular space] + Palmitate [extracellular space] => PPi [cytosol] + 2 H+ [cytosol] + AMP [cytosol] + Palmitoyl-CoA [cytosol]. fatty-acid-CoA ligase (hexadecanoate transport via vectoral Co-A coupling) (EC 6.2.1.3), encoded by NC_010628_1_2510864_2509407.
- ATP [cytosol] + CoA [cytosol] + H+ [extracellular space] + hexadecenoate [extracellular space] => PPi [cytosol] + H+ [cytosol] + AMP [cytosol] + Hexadecenoyl-CoA [cytosol]. fatty-acid-CoA ligase (hexadecenoate transport via vectoral Co-A coupling) (EC 6.2.1.3), encoded by NC_010628_1_2510864_2509407.
- ATP [cytosol] + CoA [cytosol] + H+ [extracellular space] + ocdca [extracellular space] => PPi [cytosol] + 2 H+ [cytosol] + AMP [cytosol] + strcoa [cytosol]. fatty-acid-CoA ligase (octadecanoate transport via vectoral Co-A coupling) (EC 6.2.1.3), encoded by NC_010628_1_2510864_2509407.
- ATP [cytosol] + CoA [cytosol] + H+ [extracellular space] + octadecenoate [extracellular space] => PPi [cytosol] + H+ [cytosol] + AMP [cytosol] + Octadecenoyl-CoA [cytosol]. fatty-acid-CoA ligase (octadecenoate transport via vectoral Co-A coupling) (EC 6.2.1.3), encoded by NC_010628_1_2510864_2509407.
- ATP [cytosol] + CoA [cytosol] + H+ [extracellular space] + Hexanoate [extracellular space] => PPi [cytosol] + 2 H+ [cytosol] + AMP [cytosol] + Hexanoyl-CoA [cytosol]. fatty-acid-CoA ligase (hexanoate transport via vectoral Co-A coupling) (EC 6.2.1.3), encoded by NC_010628_1_2510864_2509407.
- ATP [cytosol] + CoA [cytosol] + H+ [extracellular space] + octanoate [extracellular space] => PPi [cytosol] + 2 H+ [cytosol] + AMP [cytosol] + Octanoyl-CoA [cytosol]. fatty-acid-CoA ligase (octanoate transport via vectoral Co-A coupling) (EC 6.2.1.3), encoded by NC_010628_1_2510864_2509407.
- ATP + CoA + octanoate => PPi + H+ + AMP + Octanoyl-CoA in the cytosol. octanoyl-CoA ligase (EC 6.2.1.3), encoded by NC_010628_1_2510864_2509407.
- ATP + CoA + octadecynoate => PPi + AMP + Octadecynoyl-CoA in the cytosol. fatty-acid--CoA ligase (octadecynoate) (EC 6.2.1.3), encoded by NC_010628_1_2510864_2509407.
- ATP + CoA + ocdca => PPi + H+ + AMP + strcoa in the cytosol. acyl-coenzyme A ligase (EC 6.2.1.3), encoded by NC_010628_1_2510864_2509407.
- ATP + CoA + ddca => PPi + H+ + AMP + Lauroyl-CoA in the cytosol. acyl-coenzyme A ligase (EC 6.2.1.3), encoded by NC_010628_1_2510864_2509407.
- ATP + CoA + Decanoate => PPi + H+ + AMP + Decanoyl-CoA in the cytosol. fatty-acid--CoA ligase (decanoate), peroxisomal (EC 6.2.1.3), encoded by NC_010628_1_2510864_2509407.
- ATP + CoA + Fatty acid (Iso-C16:1) <=> PPi + H+ + AMP + Iso-C16:1 CoA in the cytosol. fatty-acid--CoA ligase (Iso-C16:1) (EC 6.2.1.3), encoded by NC_010628_1_2510864_2509407.
- ATP + CoA + Fatty acid (Anteiso-C17:1) <=> PPi + H+ + AMP + Anteiso-C17:1 CoA in the cytosol. fatty-acid--CoA ligase (anteiso-C17:1) (EC 6.2.1.3), encoded by NC_010628_1_2510864_2509407.
- ATP + CoA + Fatty acid (Iso-C17:1) <=> PPi + H+ + AMP + Iso-C17:1 CoA in the cytosol. fatty-acid--CoA ligase (Iso-C17:1) (EC 6.2.1.3), encoded by NC_010628_1_2510864_2509407.
- ATP + CoA + fa1 => PPi + AMP + Iso-C14:0 CoA in the cytosol. fatty-acid--CoA ligase (Iso-C14:0) (EC 6.2.1.3), encoded by NC_010628_1_2510864_2509407.
- ATP + CoA + fa4 => PPi + AMP + Anteiso-C15:0 CoA in the cytosol. fatty-acid--CoA ligase (anteiso-C15:0) (EC 6.2.1.3), encoded by NC_010628_1_2510864_2509407.
- ATP + CoA + fa3 => PPi + AMP + Iso-C15:0 CoA in the cytosol. fatty-acid--CoA ligase (Iso-C15:0) (EC 6.2.1.3), encoded by NC_010628_1_2510864_2509407.
- ATP + CoA + fa6 => PPi + AMP + Iso-C16:0 CoA in the cytosol. fatty-acid--CoA ligase (Iso-C16:0) (EC 6.2.1.3), encoded by NC_010628_1_2510864_2509407.
- ATP + CoA + fa11 => PPi + AMP + Iso-C17:0 CoA in the cytosol. fatty-acid--CoA ligase (Iso-C17:0) (EC 6.2.1.3), encoded by NC_010628_1_2510864_2509407.
- ATP + CoA + Oleate => PPi + H+ + AMP + cis-octadec-9-enoyl-coa in the cytosol. acyl coa transferase (c18:1(c9)) (EC 6.2.1.3), encoded by NC_010628_1_2510864_2509407.